Cardiolipin Biosynthesis CL(i-14:0/i-16:0/i-21:0/i-16:0) (SMP0063235, PW064194)

Organism: Homo sapiens
Category: Disease

Summary:
Cardiolipin (CL) is an important component of the inner mitochondrial membrane where it constitutes about 20% of the total lipid composition. It is essential for the optimal function of numerous enzymes that are involved in mitochondrial energy metabolism. (Wikipedia) Cardiolipin biosynthesis occurs mainly in the mitochondria, but there also exists an alternative synthesis route for CDP-diacylglycerol that takes place in the endoplasmic reticulum. This second route may supplement this pathway. All membrane-localized enzymes are coloured dark green in the image. First, dihydroxyacetone phosphate (or glycerone phosphate) from glycolysis is used by the cytosolic enzyme glycerol-3-phosphate dehydrogenase [NAD(+)] to synthesize sn-glycerol 3-phosphate. Second, the mitochondrial outer membrane enzyme glycerol-3-phosphate acyltransferase esterifies an acyl-group to the sn-1 position of sn-glycerol 3-phosphate to form 1-acyl-sn-glycerol 3-phosphate (lysophosphatidic acid or LPA). Third, the enzyme 1-acyl-sn-glycerol-3-phosphate acyltransferase converts LPA into phosphatidic acid (PA or 1,2-diacyl-sn-glycerol 3-phosphate) by esterifying an acyl-group to the sn-2 position of the glycerol backbone. PA is then transferred to the inner mitochondrial membrane to continue cardiolipin synthesis. Fourth, magnesium-dependent phosphatidate cytidylyltransferase catalyzes the conversion of PA into CDP-diacylglycerol. Fifth, CDP-diacylglycerol--glycerol-3-phosphate 3-phosphatidyltransferase synthesizes phosphatidylglycerophosphate (PGP). Sixth, phosphatidylglycerophosphatase and protein-tyrosine phosphatase dephosphorylates PGP to form phosphatidylglycerol (PG). Last, cardiolipin synthase catalyzes the synthesis of cardiolipin by transferring a phosphatidyl group from a second CDP-diacylglycerol to PG. It requires a divalent metal cation cofactor. Newly synthesized cardiolipins undergo remodeling, a process carried out by the enzyme tafazzin. A mutated tafazzin gene disrupts this post-synthetic remodeling and causes Barth syndrome (BTHS), an X-linked human disease (PMID: 16973164). BTHS patients seem to lack acyl specificity and consequently, many potential cardiolipin species can exist (PMID: 16226238).

Proteins:
Phosphatidate cytidylyltransferase 2 (CDS2, O95674); Cardiolipin synthase (CRLS1, Q9UJA2); CDP-diacylglycerol--glycerol-3-phosphate 3-phosphatidyltransferase, mitochondrial (PGS1, Q32NB8); Glycerol-3-phosphate acyltransferase 1, mitochondrial (GPAM, Q9HCL2); Glycerol-3-phosphate dehydrogenase [NAD(+)], cytoplasmic (GPD1, P21695); Phosphatidylglycerophosphatase and protein-tyrosine phosphatase 1 (PTPMT1, Q8WUK0); 1-acyl-sn-glycerol-3-phosphate acyltransferase epsilon (AGPAT5, Q9NUQ2)

Metabolites:
CDP-DG(i-14:0/i-16:0); CDP-DG(i-21:0/i-16:0); CL(i-14:0/i-16:0/i-21:0/i-16:0); Coenzyme A; Cytidine monophosphate; Cytidine triphosphate; Dihydroxyacetone phosphate; Glycerol 3-phosphate; Hydrogen Ion; Isohexadecanoyl-CoA; Isotetradecanoyl-CoA; LPA(i-14:0/0:0); NAD; NADH; PA(i-14:0/i-16:0); PG(i-14:0/i-16:0); PGP(i-14:0/i-16:0); Phosphate; Pyrophosphate; Water

Reactions and transport:
1. NADH + Dihydroxyacetone phosphate + Hydrogen Ion => NAD + Glycerol 3-phosphate; enzyme: Glycerol-3-phosphate dehydrogenase [NAD(+)], cytoplasmic (GPD1)
2. Isotetradecanoyl-CoA + Glycerol 3-phosphate => Coenzyme A + LPA(i-14:0/0:0); enzyme: Glycerol-3-phosphate acyltransferase 1, mitochondrial (GPAM)
3. LPA(i-14:0/0:0) + Isohexadecanoyl-CoA => Coenzyme A + PA(i-14:0/i-16:0); enzyme: 1-acyl-sn-glycerol-3-phosphate acyltransferase epsilon (AGPAT5)
4. Cytidine triphosphate + PA(i-14:0/i-16:0) => CDP-DG(i-14:0/i-16:0) + Pyrophosphate; enzyme: Phosphatidate cytidylyltransferase 2 (CDS2); EC 2.7.7.41
5. CDP-DG(i-14:0/i-16:0) + Glycerol 3-phosphate => Cytidine monophosphate + PGP(i-14:0/i-16:0); enzyme: CDP-diacylglycerol--glycerol-3-phosphate 3-phosphatidyltransferase, mitochondrial (PGS1); EC 2.7.8.5
6. Water + PGP(i-14:0/i-16:0) => PG(i-14:0/i-16:0) + Phosphate; enzyme: Phosphatidylglycerophosphatase and protein-tyrosine phosphatase 1 (PTPMT1)
7. PG(i-14:0/i-16:0) + CDP-DG(i-21:0/i-16:0) => Cytidine monophosphate + CL(i-14:0/i-16:0/i-21:0/i-16:0); enzyme: Cardiolipin synthase (CRLS1)

Linked pathways:
Glycolysis via Dihydroxyacetone phosphate

References:
PMID 16678169, PMID 21173190, PMID 22409430, PMID 18238778, PMID 16460752, PMID 24549054, PMID 7772607, PMID 14702039, PMID 17974005